Starch and sucrose metabolism in Toxoplasma gondii ME49
Subsystem of model_tgondii_dss (BioSystemsUM/merlinv4_paper), a genome-scale metabolic model of Toxoplasma gondii ME49. It holds 12 reactions and 10 genes.

- Orthophosphate + Starch <=> D-Glucose 1-phosphate + Amylose in the inside. Starch + Orthophosphate <=> Amylose + D-Glucose 1-phosphate (EC 2.4.1.1), encoded by TGME49_310670.
- D-Glucose 1-phosphate + UTP <=> Diphosphate + UDP-glucose in the inside. UTP + D-Glucose 1-phosphate <=> Diphosphate + UDP-glucose (EC 2.7.7.64, 2.7.7.9), encoded by TGME49_218200.
- H2O + UDP-glucose <=> D-Glucose 1-phosphate + UMP in the inside. UDP-glucose + H2O <=> UMP + D-Glucose 1-phosphate (EC 3.6.1.9, 3.6.1.8, 3.6.1.45), encoded by TGME49_202300.
- D-Glucose 1-phosphate <=> D-Glucose 6-phosphate in the inside. D-Glucose 1-phosphate <=> D-Glucose 6-phosphate (EC 5.4.2.2, 5.4.2.5), encoded by GPM2 [TGME49_318580].
- ATP + D-Glucose <=> D-Glucose 6-phosphate + ADP in the inside. ATP + D-Glucose <=> ADP + D-Glucose 6-phosphate (EC 2.7.1.2, 2.7.1.1), encoded by TGME49_265450.
- D-Glucose 6-phosphate <=> D-Fructose 6-phosphate in the inside. D-Glucose 6-phosphate <=> D-Fructose 6-phosphate (EC 5.3.1.9), encoded by GPI [TGME49_283780].
- ATP + D-Fructose <=> ADP + D-Fructose 6-phosphate in the inside. ATP + D-Fructose <=> ADP + D-Fructose 6-phosphate (EC 2.7.1.1, 2.7.1.4), encoded by TGME49_265450.
- alpha-D-Glucose 6-phosphate + UDP-glucose <=> alpha,alpha'-Trehalose 6-phosphate + UDP in the inside. UDP-glucose + alpha-D-Glucose 6-phosphate <=> UDP + alpha,alpha'-Trehalose 6-phosphate (EC 2.4.1.15), encoded by TGME49_297720.
- D-Glucose + Amylose <=> Maltose in the inside. Amylose + n D-Glucose <=> n Maltose (EC 2.4.1.25), encoded by TGME49_271210.
- H2O + Maltodextrin <=> Maltose in the inside. Maltodextrin + H2O <=> Maltose (EC 3.2.1.133, 3.2.1.2, 3.2.1.1), encoded by TGME49_283490.
- Starch <=> Dextrin + Maltose in the inside. Starch <=> Dextrin + Maltose (EC 3.2.1.133, 3.2.1.2, 3.2.1.1), encoded by TGME49_283490.
- H2O + Sucrose 6'-phosphate <=> Sucrose + Orthophosphate in the inside. Sucrose 6'-phosphate + H2O <=> Sucrose + Orthophosphate (EC 3.1.3.24), encoded by TGME49_217850.